AGORA2 Bacillus cereus VD169: Phenylalanine metabolism
Organism: Bacillus cereus VD169
17 reactions and 35 genes.

reaction | equation | compartment | EC | gene rule | PMID
3-deoxy-D-arabino-heptulosonate 7-phosphate synthetase | D-Erythrose 4-phosphate + Water + Phosphoenolpyruvate => 2-Dehydro-3-deoxy-D-arabino-heptonate 7-phosphate + hydrogenphosphate | cytosol | 4.1.2.15 | unknown gene and (IKA_RS22350 or IKA_RS13570) and unknown gene | -
3-dehydroquinate synthase | 2-Dehydro-3-deoxy-D-arabino-heptonate 7-phosphate => 3-Dehydroquinate + hydrogenphosphate | cytosol | 4.2.3.4 | IKA_RS07075 or WP_000526822.1 | -
3-dehydroquinate dehydratase, irreversible | 3-Dehydroquinate => 3-Dehydroshikimate + Water | cytosol | 4.2.1.10 | IKA_RS19770 or WP_000735140.1 | -
3-Dehydroshikimate hydro-lyase | 3-Dehydroshikimate => Protocatechuate + Water | cytosol | 4.2.1.118 | WP_000877685.1 | -
shikimate dehydrogenase | 3-Dehydroshikimate + proton + Nicotinamide adenine dinucleotide phosphate - reduced <=> Nicotinamide adenine dinucleotide phosphate + Shikimate | cytosol | 1.1.1.25 | IKA_RS20455 or WP_000812075.1 | -
shikimate kinase | ATP + Shikimate => ADP + proton + Shikimate 5-phosphate | cytosol | 2.7.1.71 | 1053241.3.3946_1.peg | -
3-phosphoshikimate 1-carboxyvinyltransferase | Phosphoenolpyruvate + Shikimate 5-phosphate <=> 5-O-(1-Carboxyvinyl)-3-phosphoshikimate + hydrogenphosphate | cytosol | 2.5.1.19 | 1053241.3.2665_6.peg | -
chorismate synthase | 5-O-(1-Carboxyvinyl)-3-phosphoshikimate => chorismate + hydrogenphosphate | cytosol | 4.2.3.5 | 1053241.3.1348.peg or 1053241.3.2668.peg | -
chorismate mutase | chorismate => Prephenate | cytosol | 5.4.99.5 | 1053241.3.2669_10.peg or 1053241.3.4425_10.peg | -
L-arogenate:2-oxoglutarate aminotransferase | L-Arogenate + Oxaloacetate <=> L-aspartate + Prephenate | cytosol | 2.6.1.57 | 1053241.3.1350_17_20.peg or 1053241.3.1350_17_20.peg or 1053241.3.1377_16_21.peg or 1053241.3.1377_16_21.peg or 1053241.3.1755_21.peg or 1053241.3.2286_21.peg or 1053241.3.2316_21.peg or 1053241.3.2384_21.peg or 1053241.3.2667_17_20.peg or 1053241.3.2667_17_20.peg or 1053241.3.2765_21.peg or 1053241.3.5296_21.peg or 1053241.3.5403_21.peg | -
prephenate dehydratase | proton + Prephenate => Carbon dioxide + Water + keto-phenylpyruvate | cytosol | 4.2.1.51 | 1053241.3.4142_13.peg | -
D-Phenylalanine:2-oxoglutarate aminotransferase | 2-Oxoglutarate + D-Phenylalanine <=> D-Glutamate + keto-phenylpyruvate | cytosol | - | WP_000312927.1 or WP_000648383.1 | -
Phenylalanine Transaminase | 2-Oxoglutarate + L-phenylalanine <=> L-glutamate + keto-phenylpyruvate | cytosol | 2.6.1.1, 2.6.1.42, 2.6.1.5, 2.6.1.57, 2.6.1.58, 2.6.1.9 | 1053241.3.1350_17_20.peg or 1053241.3.1350_17_20.peg or 1053241.3.1377_16_21.peg or 1053241.3.1377_16_21.peg or 1053241.3.1755_21.peg or 1053241.3.2286_21.peg or 1053241.3.2316_21.peg or 1053241.3.2384_21.peg or 1053241.3.2667_17_20.peg or 1053241.3.2667_17_20.peg or 1053241.3.2765_21.peg or 1053241.3.5296_21.peg or 1053241.3.5403_21.peg | -
Phenylpyruvate:Oxygen Oxidoreductase (Hydroxylating, Decarboxylating) | O2 + keto-phenylpyruvate => 2-Hydroxyphenylacetate + Carbon dioxide | cytosol | 1.13.11.27 | (WP_000810922.1 or IKA_RS00770) or (WP_000810922.1 or IKA_RS00770) | -
3,4-dihydroxy-L-phenylalanine:oxygen oxidoreductase (deaminating) | 2 L-dopa <=> 2 3-(4-hydroxyphenyl)pyruvate + 2 Ammonium | cytosol | - | WP_000495279.1 | -
HMR_6802 | N-methyltyraminium + S-Adenosyl-L-methionine => Hordenine + S-Adenosyl-L-homocysteine + proton | cytosol | 2.1.1.- | WP_000444382.1 or IKA_RS05560 | -
L-Phenylalanine ammonia-lyase | L-phenylalanine <=> trans-Cinnamate + Ammonium | cytosol | - | IKA_RS17000 or WP_000631874.1 | -